Protein export - Listeria monocytogenes FSL R2-561
KEGG pathway lmg03060
Organism: Listeria monocytogenes FSL R2-561 (Prokaryotes > Bacteria > Bacilli > Listeria)
Genes are placed on KEGG's reference pathway by orthology. The organism may not use every step.
Class: Genetic Information Processing > Folding, sorting and degradation

The protein export is the active transport of proteins from the cytoplasm to the exterior of the cell, or to the periplasmic compartment in Gram-negative bacteria. The sec dependent pathway is the general protein export system that transports newly synthesized proteins into or across the cell membrane. The translocation channel is formed from a conserved trimeric membrane protein complex, called the Sec61/SecY complex. The twin-arginine translocation (Tat) pathway is another protein transport system that transports folded proteins in bacteria, archaea, and chloroplasts. Many Tat systems comprise three functionally different membrane proteins, TatA, TatB, and TatC, but TatA and TatE seem to have overlapping functions, with TatA having by far the more important role.

Genes:
LMKG_02893: RNA polymerase sigma factor SigB [K03076]
LMKG_01681: preprotein translocase subunit SecE [K03073]
LMKG_02685: preprotein translocase subunit SecG [K03075]
LMKG_00684: protein-export membrane protein SecDF [K12257]
LMKG_00682: preprotein translocase [K03210]
LMKG_02339: stage III sporulation protein J [K03217]
LMKG_00837: SpoJ family protein [K03217]
LMKG_01311: protein translocase subunit secA 2 [K03070; EC 7.4.2.8]
LMKG_02528: translocase binding subunit [K03070; EC 7.4.2.8]
LMKG_00538: signal recognition particle protein [K03106; EC 3.6.5.4]
LMKG_00536: cell division ABC transporter [K03110]
LMKG_02169: arsenical pump-driving ATPase [K01551; EC 7.3.2.7, 7.3.-.-]
LMKG_01550: conserved hypothetical protein [K03116]
LMKG_01551: sec-independent periplasmic protein translocase TatC [K03118]
LMKG_00954: signal peptidase I [K03100; EC 3.4.21.89]
LMKG_00953: signal peptidase I [K03100; EC 3.4.21.89]
LMKG_00952: signal peptidase I [K03100; EC 3.4.21.89]
LMKG_00494: lipoprotein signal peptidase [K03101; EC 3.4.23.36]
